Valine, leucine and isoleucine degradation in an organism or community that the file does not name
Subsystem of FNED7-bin-5_model_KBase_model (celawson87/reverseEcology), a genome-scale metabolic model of an organism or community that the file does not name. It holds 8 reactions and 6 genes.
The model file names no subsystems; reactions are grouped by the subsystem or pathway that their identifiers have in BiGG, VMH, KEGG or MetaCyc, so a group may be only a fragment of its pathway.

1. 2 methylpropanoyl CoA enzyme N6 dihydrolipoyllysine S 2 methylpropanoyltransferase, EC 2.3.1.168
   Dihydrolipoamide + Isobutyryl-CoA <-> CoA + S-(2-Methylpropionyl)-dihydrolipoamide  (cytosol_0)
   Genes: FNED7-bin-5.genome.CDS.2301

2. L-Isoleucine:2-oxoglutarate aminotransferase, EC 2.6.1.42
   2-Oxoglutarate + L-Isoleucine <-> L-Glutamate + 3MOP  (cytosol_0)
   Genes: FNED7-bin-5.genome.CDS.1246 or FNED7-bin-5.genome.CDS.1550

3. L-Valine:2-oxoglutarate aminotransferase, EC 2.6.1.42, 2.6.1.6
   2-Oxoglutarate + L-Valine <-> L-Glutamate + 3-Methyl-2-oxobutanoate  (cytosol_0)
   Genes: FNED7-bin-5.genome.CDS.1246 or FNED7-bin-5.genome.CDS.1550

4. L-Leucine:2-oxoglutarate aminotransferase, EC 2.6.1.42, 2.6.1.6, 2.6.1.67
   2-Oxoglutarate + L-Leucine <-> L-Glutamate + 4MOP  (cytosol_0)
   Genes: FNED7-bin-5.genome.CDS.1246 or FNED7-bin-5.genome.CDS.1550

5. 3 methylbutanoyl CoA enzyme N6 dihydrolipoyllysine S 3 methylbutanoyltransferase, EC 2.3.1.168
   Dihydrolipoamide + Isovaleryl-CoA <-> CoA + S-(3-Methylbutanoyl)-dihydrolipoamide-E  (cytosol_0)
   Genes: FNED7-bin-5.genome.CDS.2301

6. (2S)-alpha-Leucine 2,3-aminomutase, EC 5.4.3.7
   L-Leucine <-> L-beta-Leucine  (cytosol_0)
   Genes: FNED7-bin-5.genome.CDS.2158 or FNED7-bin-5.genome.CDS.1727

7. acetyl CoA propanoyl CoA 2 C acetyltransferase, EC 2.3.1.16, 2.3.1.9
   Acetyl-CoA + Propionyl-CoA <-> CoA + 2-Methylacetoacetyl-CoA  (cytosol_0)
   Genes: FNED7-bin-5.genome.CDS.1614

8. S 2 methylbutanoyl CoA enzyme N6 dihydrolipoyllysine S 2 methylbutanoyltransferase, EC 2.3.1.168
   Dihydrolipoamide + 2-Methylbutyryl-CoA <-> CoA + S-(2-Methylbutanoyl)-dihydrolipoamide-E  (cytosol_0)
   Genes: FNED7-bin-5.genome.CDS.2301